Endocytosis - Pandoraea pnomenusa
KEGG pathway prb04144
Organism: Pandoraea pnomenusa (Prokaryotes > Bacteria > Betaproteobacteria > Pandoraea)
Projected from a reference pathway through KEGG orthologs, so not all of it need apply to this organism.
Class: Cellular Processes > Transport and catabolism

Endocytosis is a mechanism for cells to remove ligands, nutrients, and plasma membrane (PM) proteins, and lipids from the cell surface, bringing them into the cell interior. Transmembrane proteins entering through clathrin-dependent endocytosis (CDE) have sequences in their cytoplasmic domains that bind to the APs (adaptor-related protein complexes) and enable their rapid removal from the PM. In addition to APs and clathrin, there are numerous accessory proteins including dynamin. Depending on the various proteins that enter the endosome membrane, these cargoes are sorted to distinct destinations. Some cargoes, such as nutrient receptors, are recycled back to the PM. Ubiquitylated membrane proteins, such as activated growth-factor receptors, are sorted into intraluminal vesicles and eventually end up in the lysosome lumen via multivesicular endosomes (MVEs). There are distinct mechanisms of clathrin-independent endocytosis (CIE) depending upon the cargo and the cell type.

[Genes]
- X636_23710: hypothetical protein [K01115; EC 3.1.4.4]
